Pathway: Carbon metabolism - Gluconobacter oxydans H24
KEGG pathway goh01200
Organism: Gluconobacter oxydans H24 (Prokaryotes > Bacteria > Alphaproteobacteria > Gluconobacter)
Projected from a reference pathway through KEGG orthologs, so not all of it need apply to this organism.
Class: Pathway map

Carbon metabolism is the most basic aspect of life. This map presents an overall view of central carbon metabolism, where the number of carbons is shown for each compound denoted by a circle, excluding a cofactor (CoA, CoM, THF, or THMPT) that is replaced by an asterisk. The map contains carbon utilization pathways of glycolysis (map00010), pentose phosphate pathway (map00030), and citrate cycle (map00020), and six known carbon fixation pathways (map00710 and map00720) as well as some pathways of methane metabolism (map00680). The six carbon fixation pathways are: (1) reductive pentose phosphate cycle (Calvin cycle) in plants and cyanobacteria that perform oxygenic photosynthesis, (2) reductive citrate cycle in photosynthetic green sulfur bacteria and some chemolithoautotrophs, (3) 3-hydroxypropionate bi-cycle in photosynthetic green nonsulfur bacteria, two variants of 4-hydroxybutyrate pathways in Crenarchaeota called (4) hydroxypropionate-hydroxybutyrate cycle and (5) dicarboxylate-hydroxybutyrate cycle, and (6) reductive acetyl-CoA pathway in methanogenic bacteria.

Pentose phosphate pathway (Pentose phosphate cycle) (module M00004, complete in this genome)
Step 1: beta-D-Glucose 6-phosphate => D-Glucono-1,5-lactone 6-phosphate. beta-D-Glucose 6-phosphate + NADP+ <=> D-Glucono-1,5-lactone 6-phosphate + NADPH + H+ (R02736, EC 1.1.1.363, 1.1.1.49). Catalysed by glucose-6-phosphate 1-dehydrogenase: B932_2337. Alternatively: beta-D-Glucose 6-phosphate + NAD+ <=> D-Glucono-1,5-lactone 6-phosphate + NADH + H+ (R10907, EC 1.1.1.363). Catalysed by glucose-6-phosphate 1-dehydrogenase: B932_2337.
Step 2: D-Glucono-1,5-lactone 6-phosphate => 6-Phospho-D-gluconate. D-Glucono-1,5-lactone 6-phosphate + H2O <=> 6-Phospho-D-gluconate (R02035, EC 3.1.1.31). Catalysed by 6-phosphogluconolactonase: B932_0323; 6-phosphogluconolactonase: B932_2487.
Step 3: 6-Phospho-D-gluconate => D-Ribulose 5-phosphate. 6-Phospho-D-gluconate + NADP+ <=> D-Ribulose 5-phosphate + CO2 + NADPH + H+ (R01528, EC 1.1.1.44). Catalysed by 6-phosphogluconate dehydrogenase: B932_0325. Alternatively: 6-Phospho-D-gluconate + NAD+ <=> D-Ribulose 5-phosphate + CO2 + NADH + H+ (R10221, EC 1.1.1.343). Catalysed by 6-phosphogluconate dehydrogenase: B932_0325.
Step 4: D-Ribulose 5-phosphate <=> D-Xylulose 5-phosphate (R01529, EC 5.1.3.1). Catalysed by ribulose-phosphate 3-epimerase: B932_1522.
Step 5: From the product of step 3: D-Ribulose 5-phosphate <=> D-Ribose 5-phosphate. D-Ribose 5-phosphate <=> D-Ribulose 5-phosphate (R01056, EC 5.3.1.6). Catalysed by ribose 5-phosphate isomerase A: B932_0322.
Step 6: D-Ribose 5-phosphate + D-Xylulose 5-phosphate <=> Sedoheptulose 7-phosphate + D-Glyceraldehyde 3-phosphate. Sedoheptulose 7-phosphate + D-Glyceraldehyde 3-phosphate <=> D-Ribose 5-phosphate + D-Xylulose 5-phosphate (R01641, EC 2.2.1.1). Catalysed by transketolase: B932_0327.
Step 7: Sedoheptulose 7-phosphate + D-Glyceraldehyde 3-phosphate <=> D-Erythrose 4-phosphate + D-Fructose 6-phosphate (R08575, EC 2.2.1.2). Catalysed by transaldolase / glucose-6-phosphate isomerase: B932_0326.
Step 8: D-Erythrose 4-phosphate + D-Xylulose 5-phosphate <=> D-Fructose 6-phosphate + D-Glyceraldehyde 3-phosphate. D-Fructose 6-phosphate + D-Glyceraldehyde 3-phosphate <=> D-Erythrose 4-phosphate + D-Xylulose 5-phosphate (R01067, EC 2.2.1.1). Catalysed by transketolase: B932_0327.
Step 9: D-Fructose 6-phosphate <=> alpha-D-Glucose 6-phosphate. alpha-D-Glucose 6-phosphate <=> D-Fructose 6-phosphate (R13199, EC 5.3.1.9). Catalysed by transaldolase / glucose-6-phosphate isomerase: B932_0326.
Step 10: alpha-D-Glucose 6-phosphate <=> beta-D-Glucose 6-phosphate (R02739, EC 5.3.1.9). Catalysed by transaldolase / glucose-6-phosphate isomerase: B932_0326.

Glycolysis, core module involving three-carbon compounds (module M00002, complete in this genome)
Step 1: Glycerone phosphate <=> D-Glyceraldehyde 3-phosphate. D-Glyceraldehyde 3-phosphate <=> Glycerone phosphate (R01015, EC 5.3.1.1). Catalysed by triosephosphate isomerase (TIM): B932_2716.
Step 2: D-Glyceraldehyde 3-phosphate <=> 3-Phospho-D-glyceroyl phosphate. D-Glyceraldehyde 3-phosphate + Orthophosphate + NAD+ <=> 3-Phospho-D-glyceroyl phosphate + NADH + H+ (R01061, EC 1.2.1.12). Catalysed by glyceraldehyde 3-phosphate dehydrogenase (phosphorylating): B932_0652, B932_1589.
Step 3: 3-Phospho-D-glyceroyl phosphate <=> 3-Phospho-D-glycerate. ATP + 3-Phospho-D-glycerate <=> ADP + 3-Phospho-D-glyceroyl phosphate (R01512, EC 2.7.2.3). Catalysed by phosphoglycerate kinase: B932_1590.
Step 4: 3-Phospho-D-glycerate <=> 2-Phospho-D-glycerate. 2-Phospho-D-glycerate <=> 3-Phospho-D-glycerate (R01518, EC 5.4.2.12). Catalysed by 2,3-bisphosphoglycerate-independent phosphoglycerate mutase: B932_2056.
Step 5: 2-Phospho-D-glycerate <=> Phosphoenolpyruvate. 2-Phospho-D-glycerate <=> Phosphoenolpyruvate + H2O (R00658, EC 4.2.1.11). Catalysed by enolase 1/2/3: B932_1797, B932_2721.
Step 6: Phosphoenolpyruvate => Pyruvate. ATP + Pyruvate <=> ADP + Phosphoenolpyruvate (R00200, EC 2.7.1.40). Catalysed by pyruvate kinase: B932_2752.

Entner-Doudoroff pathway, glucose-6P => glyceraldehyde-3P + pyruvate (module M00008, complete in this genome)
Step 1: beta-D-Glucose 6-phosphate => D-Glucono-1,5-lactone 6-phosphate. Reaction R02736 (B932_2337), as in step 1 of module M00004.
Step 2: D-Glucono-1,5-lactone 6-phosphate => 6-Phospho-D-gluconate. Reaction R02035 (B932_0323, B932_2487), as in step 2 of module M00004.
Step 3: 6-Phospho-D-gluconate => 2-Dehydro-3-deoxy-6-phospho-D-gluconate. 6-Phospho-D-gluconate <=> 2-Dehydro-3-deoxy-6-phospho-D-gluconate + H2O (R02036, EC 4.2.1.12). Catalysed by phosphogluconate dehydratase: B932_1947.
Step 4: 2-Dehydro-3-deoxy-6-phospho-D-gluconate <=> D-Glyceraldehyde 3-phosphate + Pyruvate (R05605, EC 4.1.2.14). Catalysed by 2-dehydro-3-deoxyphosphogluconate aldolase / (4S)-4-hydroxy-2-oxoglutarate aldolase: B932_1948.

Glycine cleavage system (module M00621, complete in this genome)
Step 1: Glycine + Lipoylprotein <=> [Protein]-S8-aminomethyldihydrolipoyllysine + CO2 (R03425, EC 1.4.4.2). Catalysed by glycine cleavage system P protein (glycine dehydrogenase): B932_1028.
Step 2: [Protein]-S8-aminomethyldihydrolipoyllysine + Tetrahydrofolate <=> Dihydrolipoylprotein + 5,10-Methylenetetrahydrofolate + Ammonia (R04125, EC 2.1.2.10). Catalysed by glycine cleavage system T protein (aminomethyltransferase): B932_1030.
Step 3: Dihydrolipoylprotein => Lipoylprotein. Dihydrolipoylprotein + NAD+ <=> Lipoylprotein + NADH + H+ (R03815, EC 1.8.1.4). Catalysed by dihydrolipoyl dehydrogenase: B932_2706.
Step 4: From the substrate of step 2: Glycine + Tetrahydrofolate => Ammonia + 5,10-Methylenetetrahydrofolate. Glycine + Tetrahydrofolate + NAD+ <=> 5,10-Methylenetetrahydrofolate + Ammonia + CO2 + NADH + H+ (R01221, EC 1.4.1.27). Catalysed by glycine cleavage system P protein (glycine dehydrogenase): B932_1028; dihydrolipoyl dehydrogenase: B932_2706; glycine cleavage system T protein (aminomethyltransferase): B932_1030; glycine cleavage system H protein: B932_1029.

Serine biosynthesis, glycerate-3P => serine (module M00020, complete in this genome)
Step 1: 3-Phospho-D-glycerate => 3-Phosphonooxypyruvate. 3-Phospho-D-glycerate + NAD+ <=> 3-Phosphonooxypyruvate + NADH + H+ (R01513, EC 1.1.1.95). Catalysed by D-3-phosphoglycerate dehydrogenase / 2-oxoglutarate reductase: B932_2460, B932_3057.
Step 2: 3-Phosphonooxypyruvate => O-Phospho-L-serine. O-Phospho-L-serine + 2-Oxoglutarate <=> 3-Phosphonooxypyruvate + L-Glutamate (R04173, EC 2.6.1.52). Catalysed by phosphoserine aminotransferase: B932_1703.
Step 3: O-Phospho-L-serine => L-Serine. O-Phospho-L-serine + H2O <=> L-Serine + Orthophosphate (R00582, EC 3.1.3.3). Catalysed by phosphoserine phosphatase: B932_1040.

Citrate cycle, first carbon oxidation, oxaloacetate => 2-oxoglutarate (module M00010, complete in this genome)
Step 1: Oxaloacetate + Acetyl-CoA <=> Citrate. Citrate + CoA <=> Acetyl-CoA + H2O + Oxaloacetate (R00351, EC 2.3.3.1). Catalysed by citrate synthase: B932_3524.
Step 2: Citrate => Isocitrate. Citrate <=> cis-Aconitate + H2O (R01325, EC 4.2.1.3). Catalysed by aconitate hydratase: B932_1560. Then: Isocitrate <=> cis-Aconitate + H2O (R01900, EC 4.2.1.3). Catalysed by aconitate hydratase: B932_1560. Alternatively: Citrate <=> Isocitrate (R01324, EC 4.2.1.3). Catalysed by aconitate hydratase: B932_1560.
Step 3: Isocitrate <=> 2-Oxoglutarate. Isocitrate + NAD+ <=> 2-Oxoglutarate + CO2 + NADH + H+ (R00709, EC 1.1.1.41). Catalysed by isocitrate dehydrogenase (NAD+): B932_1561.

Cysteine biosynthesis, serine => cysteine (module M00021, complete in this genome)
Step 1: L-Serine => O-Acetyl-L-serine. L-Serine + Acetyl-CoA <=> O-Acetyl-L-serine + CoA (R00586, EC 2.3.1.30). Catalysed by serine O-acetyltransferase: B932_1444.
Step 2: O-Acetyl-L-serine + Hydrogen sulfide => L-Cysteine. O-Acetyl-L-serine + Hydrogen sulfide <=> L-Cysteine + Acetate (R00897, EC 2.5.1.47). Catalysed by cysteine synthase: B932_0435, B932_0756.

Reductive pentose phosphate cycle (Calvin cycle) (module M00165, partly present)
Step 1: CO2 + D-Ribulose 1,5-bisphosphate => 3-Phospho-D-glycerate. Reaction R00024. No gene is listed for this step.
Step 2: 3-Phospho-D-glycerate <=> 3-Phospho-D-glyceroyl phosphate. Reaction R01512 (B932_1590), as in step 3 of module M00002.
Step 3: 3-Phospho-D-glyceroyl phosphate <=> D-Glyceraldehyde 3-phosphate. Reaction R01061 (B932_0652, B932_1589), as in step 2 of module M00002.
Step 4: D-Glyceraldehyde 3-phosphate <=> Glycerone phosphate. Reaction R01015 (B932_2716), as in step 1 of module M00002.
Step 5: D-Glyceraldehyde 3-phosphate + Glycerone phosphate <=> D-Fructose 1,6-bisphosphate. D-Fructose 1,6-bisphosphate <=> Glycerone phosphate + D-Glyceraldehyde 3-phosphate (R01068, EC 4.1.2.13). Catalysed by fructose-bisphosphate aldolase, class I: B932_1314; fructose-bisphosphate aldolase, class II: B932_1406.
Step 6: D-Fructose 1,6-bisphosphate => D-Fructose 6-phosphate. D-Fructose 1,6-bisphosphate + H2O <=> D-Fructose 6-phosphate + Orthophosphate (R00762, EC 3.1.3.11). Catalysed by fructose-1,6-bisphosphatase II / sedoheptulose-1,7-bisphosphatase: B932_0522.
Step 7: D-Fructose 6-phosphate + D-Glyceraldehyde 3-phosphate <=> D-Erythrose 4-phosphate + D-Xylulose 5-phosphate. Reaction R01067 (B932_0327), as in step 8 of module M00004.
Step 8: D-Erythrose 4-phosphate + Glycerone phosphate => Sedoheptulose 1,7-bisphosphate. Sedoheptulose 1,7-bisphosphate <=> Glycerone phosphate + D-Erythrose 4-phosphate (R01829, EC 4.1.2.13). Catalysed by fructose-bisphosphate aldolase, class I: B932_1314; fructose-bisphosphate aldolase, class II: B932_1406.
Step 9: From the product of step 7: D-Erythrose 4-phosphate + D-Fructose 6-phosphate <=> Sedoheptulose 7-phosphate + D-Glyceraldehyde 3-phosphate. Reaction R08575 (B932_0326), as in step 7 of module M00004.
Step 10: From the product of step 8: Sedoheptulose 1,7-bisphosphate => Sedoheptulose 7-phosphate. Sedoheptulose 1,7-bisphosphate + H2O <=> Sedoheptulose 7-phosphate + Orthophosphate (R01845, EC 3.1.3.11, 3.1.3.37). Catalysed by fructose-1,6-bisphosphatase II / sedoheptulose-1,7-bisphosphatase: B932_0522.
Step 11: Sedoheptulose 7-phosphate + D-Glyceraldehyde 3-phosphate <=> D-Ribose 5-phosphate + D-Xylulose 5-phosphate. Reaction R01641 (B932_0327), as in step 6 of module M00004.
Step 12: D-Ribose 5-phosphate <=> D-Ribulose 5-phosphate. Reaction R01056 (B932_0322), as in step 5 of module M00004.
Step 13: From the product of step 11: D-Xylulose 5-phosphate <=> D-Ribulose 5-phosphate. Reaction R01529 (B932_1522), as in step 4 of module M00004.
Step 14: D-Ribulose 5-phosphate => D-Ribulose 1,5-bisphosphate. Reaction R01523. No gene is listed for this step.

C4-dicarboxylic acid cycle, NADP - malic enzyme type (module M00172, partly present)
Step 1: Phosphoenolpyruvate => Oxaloacetate. Orthophosphate + Oxaloacetate <=> H2O + Phosphoenolpyruvate + CO2 (R00345, EC 4.1.1.31). Catalysed by phosphoenolpyruvate carboxylase: B932_2419.
Step 2: Oxaloacetate <=> (S)-Malate. Reaction R00343. No gene is listed for this step.
Step 3: (S)-Malate <=> Pyruvate + CO2. (S)-Malate + NADP+ <=> Pyruvate + CO2 + NADPH + H+ (R00216, EC 1.1.1.40). Catalysed by malate dehydrogenase (oxaloacetate-decarboxylating)(NADP+): B932_3713.
Step 4: Pyruvate => Phosphoenolpyruvate. Reaction R00206. No gene is listed for this step.

Further reactions
- Acetyl-CoA => Malonyl-CoA. ATP + Acetyl-CoA + HCO3- <=> ADP + Orthophosphate + Malonyl-CoA (R00742, EC 6.4.1.2). Catalysed by acetyl-CoA carboxylase, biotin carboxylase subunit: B932_1938, B932_3048; acetyl-CoA carboxylase carboxyl transferase subunit alpha: B932_0280; acetyl-CoA carboxylase carboxyl transferase subunit beta: B932_0931.
- Fumarate <=> (S)-Malate. (S)-Malate <=> Fumarate + H2O (R01082, EC 4.2.1.2). Catalysed by fumarate hydratase, class II: B932_0390, B932_3712.
- alpha-D-Glucose => alpha-D-Glucose 6-phosphate. ATP + alpha-D-Glucose <=> ADP + alpha-D-Glucose 6-phosphate (R01786, EC 2.7.1.2). Catalysed by glucokinase: B932_2550.
- Hydrogen peroxide => Oxygen. 2 Hydrogen peroxide <=> Oxygen + 2 H2O (R00009, EC 1.11.1.6). Catalysed by catalase: B932_0974, B932_1047, B932_3307.
- Glycine => L-Serine. 5,10-Methylenetetrahydrofolate + Glycine + H2O <=> Tetrahydrofolate + L-Serine (R00945, EC 2.1.2.1). Catalysed by glycine hydroxymethyltransferase: B932_2687.
- D-Glycerate => 2-Phospho-D-glycerate. D-Glycerate + ATP <=> 2-Phospho-D-glycerate + ADP (R08572, EC 2.7.1.165). Catalysed by glycerate 2-kinase: B932_0662.
- Acetate <=> Acetyl phosphate. ATP + Acetate <=> ADP + Acetyl phosphate (R00315, EC 2.7.2.1). Catalysed by acetate kinase: B932_3032.
- Acetate => Acetyl-CoA. ATP + Acetate + CoA <=> AMP + Diphosphate + Acetyl-CoA (R00235, EC 6.2.1.1). Catalysed by acetyl-CoA synthetase: B932_3409.
- 10-Formyltetrahydrofolate => 5,10-Methenyltetrahydrofolate. 5,10-Methenyltetrahydrofolate + H2O <=> 10-Formyltetrahydrofolate + H+ (R01655, EC 3.5.4.9). Catalysed by methylenetetrahydrofolate dehydrogenase (NADP+) / methenyltetrahydrofolate cyclohydrolase: B932_1393, B932_2827, B932_2830.
- 5,10-Methenyltetrahydrofolate => 5,10-Methylenetetrahydrofolate. 5,10-Methylenetetrahydrofolate + NADP+ <=> 5,10-Methenyltetrahydrofolate + NADPH (R01220, EC 1.5.1.5). Catalysed by methylenetetrahydrofolate dehydrogenase (NADP+) / methenyltetrahydrofolate cyclohydrolase: B932_1393, B932_2827, B932_2830.
- 5,10-Methylenetetrahydrofolate => 5-Methyltetrahydrofolate. 5-Methyltetrahydrofolate + NAD+ <=> 5,10-Methylenetetrahydrofolate + NADH + H+ (R07168, EC 1.5.1.54). Catalysed by methylenetetrahydrofolate reductase (NADH): B932_0608, B932_2826.
- D-Ribose 5-phosphate <=> 5-Phospho-alpha-D-ribose 1-diphosphate. ATP + D-Ribose 5-phosphate <=> AMP + 5-Phospho-alpha-D-ribose 1-diphosphate (R01049, EC 2.7.6.1). Catalysed by ribose-phosphate pyrophosphokinase: B932_1199.
- (S)-Malate => Oxaloacetate. (S)-Malate + Quinone <=> Oxaloacetate + Hydroquinone (R00361, EC 1.1.5.4). Catalysed by malate dehydrogenase (quinone): B932_3426.
- (Z)-But-2-ene-1,2,3-tricarboxylate <=> (2S,3R)-3-Hydroxybutane-1,2,3-tricarboxylate. (2S,3R)-3-Hydroxybutane-1,2,3-tricarboxylate <=> (Z)-But-2-ene-1,2,3-tricarboxylate + H2O (R04425, EC 4.2.1.99). Catalysed by aconitate hydratase A / 2-methylisocitrate dehydratase: B932_1560.
- Pyruvate => Acetyl-CoA. Pyruvate + CoA + NAD+ <=> Acetyl-CoA + CO2 + NADH + H+ (R00209, EC 1.2.1.104). Catalysed by pyruvate dehydrogenase E1 component subunit alpha: B932_2709; pyruvate dehydrogenase E1 component subunit beta: B932_2708; dihydrolipoyl dehydrogenase: B932_2706; pyruvate dehydrogenase E2 component (dihydrolipoyllysine-residue acetyltransferase): B932_2707.
- 2-Oxoglutarate => Succinyl-CoA. 2-Oxoglutarate + CoA + NAD+ <=> Succinyl-CoA + CO2 + NADH + H+ (R08549, EC 1.2.1.105). Catalysed by 2-oxoglutarate dehydrogenase E1 component: B932_1286; dihydrolipoyl dehydrogenase: B932_2706; 2-oxoglutarate dehydrogenase E2 component (dihydrolipoamide succinyltransferase): B932_1057.
- alpha-D-Glucose 6-phosphate <=> beta-D-Fructose 6-phosphate (R02740, EC 5.3.1.9). Catalysed by transaldolase / glucose-6-phosphate isomerase: B932_0326.
- L-Serine => Ammonia + Pyruvate. L-Serine <=> Pyruvate + Ammonia (R00220, EC 4.3.1.17, 4.3.1.19). Catalysed by L-serine dehydratase: B932_0418; threonine dehydratase: B932_2062.
- D-Gluconic acid => 6-Phospho-D-gluconate. ATP + D-Gluconic acid <=> ADP + 6-Phospho-D-gluconate (R01737, EC 2.7.1.12). Catalysed by gluconokinase: B932_0321.
- Formaldehyde => Formate. S-Formylglutathione + H2O <=> Formate + Glutathione (R00527, EC 3.1.2.12). Catalysed by S-formylglutathione hydrolase: B932_3500, B932_3573.
- Formaldehyde => Formate. Formaldehyde + NAD+ + H2O <=> Formate + NADH + H+ (R00604, EC 1.2.1.46). Catalysed by glutathione-independent formaldehyde dehydrogenase: B932_0210.
- Formaldehyde => Formate. S-(Hydroxymethyl)glutathione + NAD+ <=> S-Formylglutathione + NADH + H+ (R06983, EC 1.1.1.284). Catalysed by S-(hydroxymethyl)glutathione dehydrogenase / alcohol dehydrogenase: B932_3501, B932_3575.
- Links beta-D-Glucose and D-Glucono-1,5-lactone. beta-D-Glucose + NAD+ <=> D-Glucono-1,5-lactone + NADH + H+ (R01520, EC 1.1.1.47). Catalysed by glucose 1-dehydrogenase: B932_3505.
- D-Glucono-1,5-lactone => D-Gluconic acid. D-Glucono-1,5-lactone + H2O <=> D-Gluconic acid (R01519, EC 3.1.1.17). Catalysed by gluconolactonase: B932_1525, B932_1550.
- Links beta-D-Glucose and D-Glucono-1,5-lactone. beta-D-Glucose + NADP+ <=> D-Glucono-1,5-lactone + NADPH + H+ (R01521, EC 1.1.1.47). Catalysed by glucose 1-dehydrogenase: B932_3505.

Modules complete in this genome
- Serine biosynthesis, glycerate-3P => serine (M00020)
- Cysteine biosynthesis, serine => cysteine (M00021)
- Citrate cycle, first carbon oxidation, oxaloacetate => 2-oxoglutarate (M00010)
- Glycolysis, core module involving three-carbon compounds (M00002)
- Pentose phosphate pathway (Pentose phosphate cycle) (M00004)
- PRPP biosynthesis, ribose-5P => PRPP (M00005)
- Pentose phosphate pathway, oxidative phase, glucose-6P => ribulose-5P (M00006)
- Pentose phosphate pathway, non-oxidative phase, fructose-6P => ribose-5P (M00007)
- Entner-Doudoroff pathway, glucose-6P => glyceraldehyde-3P + pyruvate (M00008)
- Glycine cleavage system (M00621)
- Pyruvate oxidation, pyruvate => acetyl-CoA (M00307)
